One subsystem of AGORA2 Escherichia coli KTE100, a genome-scale metabolic model of Escherichia coli KTE100, version 2.01: 32 reactions and 37 genes.

1. acyl-CoA dehydrogenase (Isobutiryl-CoA), EC 1.3.8.1
   2 isobutyryl-CoA(4-) + O2 → 2 2-Methylprop-2-enoyl-CoA + 2 H2O  (cytosol)
   Genes: A1WK_RS20040

2. (2S)-alpha-Leucine 2,3-aminomutase
   L-leucine ⇌ (3R)-beta-Leucine  (cytosol)
   Genes: A1WK_RS08780

3. dihydroxy-acid dehydratase (2,3-dihydroxy-3-methylbutanoate), EC 4.2.1.9
   (R)-2,3-Dihydroxy-3-methylbutanoate → 3-methyl-2-oxobutanoate + H2O  (cytosol)
   Genes: 1182699.3.4988.peg

4. 3-methyl-2-oxobutanoate synthase, EC 2.3.3.13, 4.1.3.12
   3-Carboxy-3-hydroxy-4-methylpentanoate + CoA + H+ ⇌ 3-methyl-2-oxobutanoate + Acetyl-CoA + H2O  (cytosol)
   Genes: 1182699.3.743.peg

5. Valine Transaminase, EC 2.6.1.42, 2.6.1.6
   2-Oxoglutarate + L-valine ⇌ 3-methyl-2-oxobutanoate + L-glutamate  (cytosol)
   Genes: 1182699.3.4987_18.peg

6. Valine-pyruvate aminotransferase, reversible, EC 2.6.1.66
   Pyruvate + L-valine ⇌ 3-methyl-2-oxobutanoate + L-alanine  (cytosol)
   Genes: 1182699.3.4781.peg

7. Isoleucine Transaminase, EC 2.6.1.42
   2-Oxoglutarate + L-isoleucine ⇌ 3-methyl-2-oxopentanoate + L-glutamate  (cytosol)
   Genes: 1182699.3.4987_18.peg

8. 2-oxoisovalerate dehydrogenase (acylating; 3-methyl-2-oxopentanoate), EC 1.2.1.25
   3-methyl-2-oxopentanoate + CoA + NAD+ → 2-methylbutanoyl-CoA(4-) + CO2 + NADH  (cytosol)

9. (S)-2-methylbutanoyl-CoA:oxygen 2,3-oxidoreductase, EC 1.3.8.1
   2 2-methylbutanoyl-CoA(4-) + O2 → 2 2-methylcrotonoyl-CoA(4-) + 2 H2O  (cytosol)
   Genes: A1WK_RS20040

10. Leucine Transaminase, EC 2.6.1.42, 2.6.1.6, 2.6.1.67
   2-Oxoglutarate + L-leucine ⇌ 4-methyl-2-oxopentanoate + L-glutamate  (cytosol)
   Genes: 1182699.3.4987_18.peg

11. 2-oxoisovalerate dehydrogenase (acylating; 4-methyl-2-oxopentaoate), EC 1.2.1.25
   4-methyl-2-oxopentanoate + CoA + NAD+ ⇌ CO2 + Isovaleryl-CoA + NADH  (cytosol)

12. 3 hydroxyisobutyrate dehydrogenase, EC 1.1.1.31
   3-hydroxy-2-methylpropanoate + NAD+ → 2-methyl-3-oxopropanoate + H+ + NADH  (cytosol)
   Genes: A1WK_RS08440 or A1WK_RS00475

13. (2R,3S)-3-methylmalate:NAD+ oxidoreductase
   D-erythro-3-Methylmalate + NAD+ → 2-Oxobutanoate + CO2 + NADH  (cytosol)
   Genes: 1182699.3.742.peg

14. (S)-2-Aceto-2-hydroxybutanoate pyruvate-lyase (carboxylating), EC 2.2.1.6
   2-Oxobutanoate + Hydroxy ethyl Thiamin diphosphate ⇌ (S)-2-Aceto-2-hydroxybutanoate + Thiamine diphosphate  (cytosol)
   Genes: 1182699.3.4890_7.peg or 1182699.3.4891_6.peg or 1182699.3.4985_6.peg or 1182699.3.4986_7.peg or 1182699.3.747_6.peg or 1182699.3.748_7.peg

15. (S)-2-Aceto-2-hydroxybutanoate isomerase, EC 1.1.1.86, 5.4.99.3
   (S)-2-Aceto-2-hydroxybutanoate ⇌ (R)-3-Hydroxy-3-methyl-2-oxopentanoate  (cytosol)
   Genes: (WP_001295253.1 or A1WK_RS00835) or (WP_001295253.1 or A1WK_RS00835)

16. (R)-2,3-Dihydroxy-3-methylpentanoate:NADP+ oxidoreductase, EC 1.1.1.86
   (R)-2,3-Dihydroxy-3-methylpentanoate + NADP+ ⇌ (R)-3-Hydroxy-3-methyl-2-oxopentanoate + H+ + NADPH  (cytosol)
   Genes: (WP_001295253.1 or A1WK_RS00835) or (A1WK_RS00835 or WP_001295253.1)

17. ketol-acid reductoisomerase (2-Acetolactate), EC 1.1.1.86
   (S)-2-Aceto-2-hydroxybutanoate + H+ + NADPH ⇌ (R)-2,3-Dihydroxy-3-methylpentanoate + NADP+  (cytosol)
   Genes: 1182699.3.4991.peg

18. Dihydroxy-acid dehydratase (2,3-dihydroxy-3-methylpentanoate), EC 4.2.1.9
   (R)-2,3-Dihydroxy-3-methylpentanoate → 3-methyl-2-oxopentanoate + H2O  (cytosol)
   Genes: 1182699.3.4988.peg

19. pyruvatethiamin diphosphate acetaldehydetransferase, EC 2.2.1.6
   H+ + Pyruvate + Thiamine diphosphate → CO2 + Hydroxy ethyl Thiamin diphosphate  (cytosol)
   Genes: ((A1WK_RS01345 or WP_001300383.1 or A1WK_RS00860 or A1WK_RS20720) and (A1WK_RS20725 or A1WK_RS01340 or A1WK_RS00865)) or (WP_000003820.1 or A1WK_RS20555) or WP_000168461.1

20. 2-Acetolactate pyruvate-lyase (carboxylating), EC 2.2.1.6
   (S)-2-Acetolactate + Thiamine diphosphate ⇌ Hydroxy ethyl Thiamin diphosphate + Pyruvate  (cytosol)
   Genes: 1182699.3.4890_7.peg or 1182699.3.4891_6.peg or 1182699.3.4985_6.peg or 1182699.3.4986_7.peg or 1182699.3.747_6.peg or 1182699.3.748_7.peg

21. acetolactate synthase, EC 2.2.1.6
   H+ + 2 Pyruvate → (S)-2-Acetolactate + CO2  (cytosol)
   Genes: WP_000168461.1

22. (S)-2-Acetolactate isomerase, EC 5.4.99.3, 1.1.1.86
   (S)-2-Acetolactate ⇌ 2-Oxo-3-hydroxyisovalerate  (cytosol)
   Genes: 1182699.3.4991.peg

23. ketol-acid reductoisomerase (2,3-dihydroxy-3-methylbutanoate), EC 1.1.1.86
   (R)-2,3-Dihydroxy-3-methylbutanoate + NADP+ ⇌ 2-Oxo-3-hydroxyisovalerate + H+ + NADPH  (cytosol)
   Genes: 1182699.3.4991.peg

24. ketol-acid reductoisomerase (2,3-dihydroxy-3-methylbutanoate), EC 1.1.1.86
   (R)-2,3-Dihydroxy-3-methylbutanoate + NADP+ ⇌ (S)-2-Acetolactate + H+ + NADPH  (cytosol)
   Genes: 1182699.3.4991.peg

25. Lipoamide synthase, EC 1.2.4.1
   S-Acetyldihydrolipoamide + Thiamine diphosphate → Hydroxy ethyl Thiamin diphosphate + lipoamide  (cytosol)
   Genes: A1WK_RS20555 or WP_000003820.1

26. 3-isopropylmalate dehydrogenase (EC 1.1.1.85)
   3-Carboxy-2-hydroxy-4-methylpentanoate + NAD+ ⇌ 3-Carboxy-4-methyl-2-oxopentanoate + H+ + NADH  (cytosol)
   Genes: 1182699.3.742.peg

27. 2-Oxo-4-methyl-3-carboxypentanoate decarboxylation, EC 1.1.1.85
   3-Carboxy-4-methyl-2-oxopentanoate + H+ → 4-methyl-2-oxopentanoate + CO2  (cytosol)

28. 3-isopropylmalate dehydratase, EC 4.2.1.33
   3-Carboxy-2-hydroxy-4-methylpentanoate ⇌ 2-Isopropylmaleate + H2O  (cytosol)
   Genes: 1182699.3.740_16.peg or 1182699.3.741_15.peg

29. 2-isopropylmalate hydratase, EC 4.2.1.33
   2-Isopropylmaleate + H2O ⇌ 3-Carboxy-3-hydroxy-4-methylpentanoate  (cytosol)
   Genes: 1182699.3.740_16.peg or 1182699.3.741_15.peg

30. 2-Methylacetyl-CoA thiolase, EC 2.3.1.16
   2-methylacetoacetyl-CoA(4-) + CoA → Acetyl-CoA + Propanoyl-CoA  (cytosol)
   Genes: A1WK_RS08980 or A1WK_RS08435 or WP_000438729.1 or A1WK_RS00480 or WP_016243742.1

31. Methylmalonyl Coenzyme A Decarboxylase, EC 4.1.1.9
   H+ + (S)-methylmalonyl-CoA(5-) → CO2 + Propanoyl-CoA  (cytosol)
   Genes: WP_000122080.1 or A1WK_RS05435

32. (2R,3S)-2-methylmalyl-CoA hydro-lyase (2-methylfumaryl-CoA-forming)
   L-erythro-3-Methylmalyl-CoA ⇌ H2O + H+ + Mesaconyl-CoA  (cytosol)
   Genes: A1WK_RS00475 or A1WK_RS08440

Subsystem: Valine, leucine, and isoleucine metabolism